Propanoate metabolism in Escherichia coli P0298942 10
Subsystem of AGORA2 Escherichia coli P0298942 10, a genome-scale metabolic model of Escherichia coli P0298942 10, version 2.01. It holds 11 reactions and 13 genes.

1. Acetoacetyl Coenzyme A:Acetate Coa-Transferase (AACOAT), EC 6.2.1.16
   Acetoacetate + ATP + CoA => Acetoacetyl-CoA + AMP + Diphosphate  (cytosol)
   Genes: unknown gene and ECP029894210_RS11620

2. Methylmalonyl-CoA mutase (MMM2r), EC 5.4.99.2
   Succinyl-CoA <=> (R)-methylmalonyl-CoA(5-)  (cytosol)
   Genes: ECP029894210_RS17380

3. 2-Oxobutanoate formate lyase (OBTFL), EC 2.3.1.54
   2-Oxobutanoate + CoA => Formate + Propanoyl-CoA  (cytosol)
   Genes: (ECP029894210_RS06465 or ECP029894210_RS19090 or ECP029894210_RS23505) or ECP029894210_RS19090

4. 2-Methylcitrate Synthase (MCITS), EC 2.3.3.5
   H2O + Oxaloacetate + Propanoyl-CoA => 2-methylcitrate(3-) + CoA + H+  (cytosol)
   Genes: ECP029894210_RS03670

5. 2-methylcitrate dehydratase (MCITD), EC 4.2.1.79
   2-methylcitrate(3-) => (Z)-but-2-ene-1,2,3-tricarboxylate + H2O  (cytosol)
   Genes: ECP029894210_RS03675

6. 2-methylisocitrate dehydratase (MICITD), EC 4.2.1.99
   (Z)-but-2-ene-1,2,3-tricarboxylate + H2O => (2S,3R)-3-hydroxybutane-1,2,3-tricarboxylate  (cytosol)

7. methylisocitrate lyase (MCITL2), EC 4.1.3.30
   (2S,3R)-3-hydroxybutane-1,2,3-tricarboxylate <=> Pyruvate + Succinate  (cytosol)
   Genes: ECP029894210_RS03665

8. Phosphate acetyltransferase (PTA2), EC 2.3.1.8
   phosphate + Propanoyl-CoA => CoA + Propanoyl phosphate  (cytosol)
   Genes: ECP029894210_RS14355

9. Propionate kinase (PPAKr), EC 2.7.2.1
   ADP + Propanoyl phosphate <=> ATP + Propionate  (cytosol)
   Genes: (ECP029894210_RS19095 or ECP029894210_RS14350) or ECP029894210_RS19095

10. Acetate Coenzyme A Ligase (ADP-Forming) (ACCOAL), EC 6.2.1.13
   ATP + CoA + Propionate => ADP + phosphate + Propanoyl-CoA  (cytosol)
   Genes: ECP029894210_RS03680 and ECP029894210_RS24100

11. Acetyl Coenzyme A Synthase (Propionate) (ACS2), EC 6.2.1.17
   ATP + CoA + Propionate => AMP + Propanoyl-CoA + Diphosphate  (cytosol)
   Genes: ECP029894210_RS03680

Genes: ECP029894210_RS11620, ECP029894210_RS03680, ECP029894210_RS24100, ECP029894210_RS03675, ECP029894210_RS03665, ECP029894210_RS03670, ECP029894210_RS17380, ECP029894210_RS06465, ECP029894210_RS19090, ECP029894210_RS23505, ECP029894210_RS19095, ECP029894210_RS14350, ECP029894210_RS14355